One subsystem of AGORA2 Blautia torques ERR1022304, a genome-scale metabolic model of Blautia torques ERR1022304, version 2.01: 3 reactions and 2 genes.

1. a-galactosidase (melibiose), EC 3.2.1.22
   H2O + Melibiose → D-Galactose + D-glucose  (cytosol)
   Genes: ERR1022304.contigs.RAST.CDS.1525 or ERR1022304.contigs.RAST.CDS.809

2. a-galactosidase (stachyose), EC 3.2.1.22
   H2O + Stachyose ⇌ D-Galactose + Raffinose  (cytosol)
   Genes: ERR1022304.contigs.RAST.CDS.1525 or ERR1022304.contigs.RAST.CDS.809

3. Raffinose galactohydrolase, EC 3.2.1.22
   H2O + Raffinose → D-Galactose + Sucrose  (cytosol)
   Genes: ERR1022304.contigs.RAST.CDS.809 or ERR1022304.contigs.RAST.CDS.1525

Subsystem: Plant polysaccharide degradation